AGORA2 Salmonella enterica subsp enterica serovar Agona str SL483: Fructose and mannose metabolism
Organism: Salmonella enterica subsp enterica serovar Agona str SL483
29 reactions and 59 genes.

1. alpha-D-mannosyl-3-phosphoglycerate phosphohydrolase
   2-(alpha-D-Mannosyl)-3-phosphoglycerate + Water <=> proton + 2(alpha-D-Mannosyl)-D-glycerate + hydrogenphosphate  (cytosol)
   Genes: WP_000127031.1

2. D-Fructose 2-phosphate phosphatase
   beta-D-Fructose 2-phosphate + Water <=> D-Fructose + proton + hydrogenphosphate  (cytosol)
   Genes: WP_000830109.1

3. Hexokinase (D-Fructose:ATP), EC 2.7.1.1, 2.7.1.4
   ATP + D-Fructose => ADP + D-Fructose 6-phosphate + proton  (cytosol)
   Genes: WP_001219283.1 or SEAG_RS20580

4. ADP:D-fructose-6-phosphate 1-phosphotransferase
   ADP + D-Fructose 6-phosphate <=> AMP + D-Fructose 1,6-bisphosphate + proton  (cytosol)
   Genes: WP_001520529.1 or SEAG_RS19205 or WP_000350272.1 or WP_000844730.1 or SEAG_RS19650

5. mannitol-1-phosphate 5-dehydrogenase, EC 1.1.1.17
   D-Mannitol 1-phosphate + Nicotinamide adenine dinucleotide <=> D-Fructose 6-phosphate + proton + Nicotinamide adenine dinucleotide - reduced  (cytosol)
   Genes: (WP_031602417.1 or SEAG_RS18640) or (WP_031602417.1 or SEAG_RS18640)

6. Mannose-6-Phosphate Isomerase, EC 5.3.1.8
   D-Mannose 6-phosphate <=> D-Fructose 6-phosphate  (cytosol)
   Genes: SEAG_RS20600 or SEAG_RS08290 or WP_001170625.1 or SEAG_RS10785 or SEAG_RS10680

7. sorbitol-6-phosphate dehydrogenase, EC 1.1.1.140
   Nicotinamide adenine dinucleotide + D-Sorbitol 6-phosphate <=> D-Fructose 6-phosphate + proton + Nicotinamide adenine dinucleotide - reduced  (cytosol)
   Genes: SEAG_RS14220 or SEAG_RS14220

8. Ketohexokinase, EC 2.7.1.3
   ATP + D-Fructose => ADP + D-Fructose 1-phosphate + proton  (cytosol)
   Genes: SEAG_RS20905

9. D-Fructose 1-Phosphate D-Glyceraldehyde-3-Phosphate-Lyase, EC 4.1.2.13
   D-Fructose 1-phosphate <=> Dihydroxyacetone phosphate + D-Glyceraldehyde  (cytosol)
   Genes: SEAG_RS15460

10. L-fuculose 1-phosphate aldolase, EC 4.1.2.17
   L-Fuculose 1-phosphate <=> Dihydroxyacetone phosphate + (S)-lactaldehyde  (cytosol)
   Genes: SEAG_RS14985 or SEAG_RS16445

11. Rhamnulose-1-phosphate aldolase, EC 4.1.2.19
   L-Rhamnulose 1-phosphate <=> Dihydroxyacetone phosphate + (S)-lactaldehyde  (cytosol)
   Genes: WP_001179685.1 or SEAG_RS20470

12. Triokinase, EC 2.7.1.28
   ATP + D-Glyceraldehyde => ADP + Glyceraldehyde 3-phosphate + proton  (cytosol)
   Genes: SEAG_RS14910 or WP_000706331.1 or SEAG_RS12735 or WP_000706487.1 or SEAG_RS02925 or WP_000706369.1

13. xylose isomerase, EC 5.3.1.5
   D-glucose <=> D-Fructose  (cytosol)
   Genes: (SEAG_RS18500 or WP_001149561.1) or (SEAG_RS21330 or WP_000790027.1)

14. ATP:erythritol 4-phosphotransferase
   ATP + Erythritol <=> ADP + D-Erythritol 4-phosphate  (cytosol)
   Genes: WP_000136808.1 or SEAG_RS20675

15. Fructose-2, 6-Bisphosphate 2-Phosphatase, EC 3.1.3.46
   beta-D-fructofuranose 2,6-bisphosphate(4-) + Water => D-Fructose 6-phosphate + hydrogenphosphate  (cytosol)
   Genes: SEAG_RS02775 or SEAG_RS20770 or SEAG_RS00480

16. L-fucose isomerase, EC 5.3.1.25
   L-fucose <=> L-fuculose  (cytosol)
   Genes: SEAG_RS14995 or WP_000724126.1

17. L-fuculokinase, EC 2.7.1.51
   ATP + L-fuculose => ADP + L-Fuculose 1-phosphate + proton  (cytosol)
   Genes: SEAG_RS15000 or WP_000806795.1

18. Fucokinase, EC 2.7.1.52
   ATP + L-fucose => ADP + L-Fucose 1-phosphate + proton  (cytosol)
   Genes: SEAG_RS11350 or WP_000091249.1

19. Mannose-1-Phosphate Guanylyltransferase (GDP), EC 2.7.7.22
   GDP + proton + D-Mannose 1-phosphate => GDP-alpha-D-mannose(2-) + hydrogenphosphate  (cytosol)
   Genes: (SEAG_RS10680 or SEAG_RS10785) or (SEAG_RS10785 or SEAG_RS10680)

20. GDP-D-Mannose Dehydratase, EC 4.2.1.47
   GDP-alpha-D-mannose(2-) => GDP-4-dehydro-6-deoxy-alpha-D-mannose(2-) + Water  (cytosol)
   Genes: SEAG_RS10805 or WP_000048160.1

21. GDP-L-Fucose Synthase, EC 1.1.1.271
   GDP-4-dehydro-6-deoxy-alpha-D-mannose(2-) + proton + Nicotinamide adenine dinucleotide phosphate - reduced => GDP-L-fucose(2-) + Nicotinamide adenine dinucleotide phosphate  (cytosol)
   Genes: SEAG_RS10800

22. Alpha-galactosidase (EC 3.2.1.22)
   Water + mannotriose (beta-1,4) <=> D-Galactose + Melibiose  (cytosol)
   Genes: SEAG_RS21745

23. mannitol:NAD+ 1-oxidoreductase
   D-Mannitol + Nicotinamide adenine dinucleotide <=> proton + D-Mannose + Nicotinamide adenine dinucleotide - reduced  (cytosol)
   Genes: WP_000965537.1

24. Hexokinase (D-Mannose:ATP), EC 2.7.1.1, 2.7.1.7
   ATP + D-Mannose => ADP + proton + D-Mannose 6-phosphate  (cytosol)

25. Phosphomannomutase, EC 5.4.2.8
   D-Mannose 1-phosphate <=> D-Mannose 6-phosphate  (cytosol)
   Genes: WP_001103634.1 or SEAG_RS10675 or SEAG_RS10780

26. L-rhamnose isomerase, EC 5.3.1.14
   L-Rhamnose <=> L-Rhamnulose  (cytosol)
   Genes: (SEAG_RS20475 or WP_000211462.1) or (WP_000211462.1 or SEAG_RS20475)

27. rhamnulokinase, EC 2.7.1.5
   ATP + L-Rhamnulose => ADP + proton + L-Rhamnulose 1-phosphate  (cytosol)
   Genes: WP_000143953.1 or SEAG_RS20480

28. D-Sorbitol Dehydrogenase (D-Fructose Producing), EC 1.1.1.14, 1.1.1.15
   Nicotinamide adenine dinucleotide + D-glucitol => D-Fructose + proton + Nicotinamide adenine dinucleotide - reduced  (cytosol)

29. salicylaldehyde:NAD+ oxidoreductase
   Water + Nicotinamide adenine dinucleotide + Salicylaldehyde <=> 2 proton + Nicotinamide adenine dinucleotide - reduced + Salicylic acid, o-Hydroxybenzoic acid  (cytosol)
   Genes: WP_001289141.1 or WP_000799940.1 or SEAG_RS17880